Gut microbiome atlas model msp_0282: Exchange and demand reactions
Organism: Ruminococcus sp. CAG:330 (metagenomic species pangenome msp_0282)
138 reactions.

Boundary reactions, boundary, both ways: Cl-; Cu2+; Mg; Ca2+; H2O; H2; Fe2+; fe3; L-Alanine; L-Arginine; L-Asparagine; L-Aspartate; L-Cysteine; L-Glutamate; L-Glutamine; L-Histidine; L-Isoleucine; L-Leucine; L-Lysine; L-Methionine; L-Phenylalanine; L-Threonine; L-Tryptophan; L-Tyrosine; L-Valine; Glycine; L-Proline; Mn2+; Co2+; Folate; H+; Zn2+; L-Serine.

Boundary reactions, boundary, enters the system: Sulfate; Phosphate; D-Glucose; Adenosine; AMP; Deoxyadenosine; Deoxycytidine; D-Ribose; Heme; HYXN; Inosine; LACT; L-Arabinose; Maltose; Niacin; Pyridoxal; Riboflavin; Sucrose; Thymidine; Uracil; Uridine; Nitrate; PAN; D-Fructose; D-Mannose; beta D-Galactose; Starch; Melibiose; Sulfite.

Boundary reactions, boundary, leaves the system: NH3; Biomass; D-Lactate; Ethanol; Formate; L-Lactate; Propionate; CO2; Acetate; Succinate; (S,S)-2,3-Butanediol; H2S; Acetaldehyde; Choline; Acetoacetate; Formaldehyde; Fumarate; indol; Isovaleric acid.

Boundary reactions, boundary, closed by default: Nitrite; O2; Amylotriose; BIOT; Cytidine; Cytosine; D-Alanine; Deoxyguanosine; Deoxyinosine; Deoxyuridine; D-Serine; GLUM; Glycerol; GSH; Guanine; Homocysteine; L-Inositol; Ornithine; PPi; XAN; 5'-Deoxyadenosine; BET; Calomide; Cbl; Citrate; Cys-Gly; Glycolaldehyde; Maltohexaose; Methanol; N-Acetyl-D-glucosamine; PM; Putrescine; Salicin; Sorbitol; Spermidine; Taurine; Thiamin; TRHL; Ursin; Adenine; Nicotinamide; D-Glutamate; Siroheme; Selenate; Menaquinone 7; 2-Demethylmenaquinone 8; Menaquinone 8; Ubiquinone-8; Neu5Ac; Nicotinamide ribonucleotide; 1,2-Diacyl-sn-glycerol dioctadecanoyl; L-Fucose; Arabinan; Amylose; Melitose; H2O2; NO.